Cardiolipin Biosynthesis CL(i-13:0/i-17:0/a-17:0/i-17:0) (SMP0058571, PW059496)

Organism: Homo sapiens
Category: Disease

Description:
Cardiolipin (CL) is an important component of the inner mitochondrial membrane where it constitutes about 20% of the total lipid composition. It is essential for the optimal function of numerous enzymes that are involved in mitochondrial energy metabolism. (Wikipedia) Cardiolipin biosynthesis occurs mainly in the mitochondria, but there also exists an alternative synthesis route for CDP-diacylglycerol that takes place in the endoplasmic reticulum. This second route may supplement this pathway. All membrane-localized enzymes are coloured dark green in the image. First, dihydroxyacetone phosphate (or glycerone phosphate) from glycolysis is used by the cytosolic enzyme glycerol-3-phosphate dehydrogenase [NAD(+)] to synthesize sn-glycerol 3-phosphate. Second, the mitochondrial outer membrane enzyme glycerol-3-phosphate acyltransferase esterifies an acyl-group to the sn-1 position of sn-glycerol 3-phosphate to form 1-acyl-sn-glycerol 3-phosphate (lysophosphatidic acid or LPA). Third, the enzyme 1-acyl-sn-glycerol-3-phosphate acyltransferase converts LPA into phosphatidic acid (PA or 1,2-diacyl-sn-glycerol 3-phosphate) by esterifying an acyl-group to the sn-2 position of the glycerol backbone. PA is then transferred to the inner mitochondrial membrane to continue cardiolipin synthesis. Fourth, magnesium-dependent phosphatidate cytidylyltransferase catalyzes the conversion of PA into CDP-diacylglycerol. Fifth, CDP-diacylglycerol--glycerol-3-phosphate 3-phosphatidyltransferase synthesizes phosphatidylglycerophosphate (PGP). Sixth, phosphatidylglycerophosphatase and protein-tyrosine phosphatase dephosphorylates PGP to form phosphatidylglycerol (PG). Last, cardiolipin synthase catalyzes the synthesis of cardiolipin by transferring a phosphatidyl group from a second CDP-diacylglycerol to PG. It requires a divalent metal cation cofactor. Newly synthesized cardiolipins undergo remodeling, a process carried out by the enzyme tafazzin. A mutated tafazzin gene disrupts this post-synthetic remodeling and causes Barth syndrome (BTHS), an X-linked human disease (PMID: 16973164). BTHS patients seem to lack acyl specificity and consequently, many potential cardiolipin species can exist (PMID: 16226238).

Proteins:
Phosphatidate cytidylyltransferase 2 (CDS2, O95674); Cardiolipin synthase (CRLS1, Q9UJA2); CDP-diacylglycerol--glycerol-3-phosphate 3-phosphatidyltransferase, mitochondrial (PGS1, Q32NB8); Glycerol-3-phosphate acyltransferase 1, mitochondrial (GPAM, Q9HCL2); Glycerol-3-phosphate dehydrogenase [NAD(+)], cytoplasmic (GPD1, P21695); Phosphatidylglycerophosphatase and protein-tyrosine phosphatase 1 (PTPMT1, Q8WUK0); 1-acyl-sn-glycerol-3-phosphate acyltransferase epsilon (AGPAT5, Q9NUQ2)

Metabolites:
CDP-DG(a-17:0/i-17:0); CDP-DG(i-13:0/i-17:0); CL(i-13:0/i-17:0/a-17:0/i-17:0); Coenzyme A; Cytidine monophosphate; Cytidine triphosphate; Dihydroxyacetone phosphate; Glycerol 3-phosphate; Hydrogen Ion; Isoheptadecanoyl-CoA; Isotridecanoyl-CoA; LPA(i-13:0/0:0); NAD; NADH; PA(i-13:0/i-17:0); PG(i-13:0/i-17:0); PGP(i-13:0/i-17:0); Phosphate; Pyrophosphate; Water

Reactions and transport:
1. NADH + Dihydroxyacetone phosphate + Hydrogen Ion => NAD + Glycerol 3-phosphate; catalyst: Glycerol-3-phosphate dehydrogenase [NAD(+)], cytoplasmic (GPD1)
2. Isotridecanoyl-CoA + Glycerol 3-phosphate => Coenzyme A + LPA(i-13:0/0:0); catalyst: Glycerol-3-phosphate acyltransferase 1, mitochondrial (GPAM)
3. LPA(i-13:0/0:0) + Isoheptadecanoyl-CoA => Coenzyme A + PA(i-13:0/i-17:0); catalyst: 1-acyl-sn-glycerol-3-phosphate acyltransferase epsilon (AGPAT5)
4. Cytidine triphosphate + PA(i-13:0/i-17:0) => CDP-DG(i-13:0/i-17:0) + Pyrophosphate; catalyst: Phosphatidate cytidylyltransferase 2 (CDS2); EC 2.7.7.41
5. CDP-DG(i-13:0/i-17:0) + Glycerol 3-phosphate => Cytidine monophosphate + PGP(i-13:0/i-17:0); catalyst: CDP-diacylglycerol--glycerol-3-phosphate 3-phosphatidyltransferase, mitochondrial (PGS1); EC 2.7.8.5
6. Water + PGP(i-13:0/i-17:0) => PG(i-13:0/i-17:0) + Phosphate; catalyst: Phosphatidylglycerophosphatase and protein-tyrosine phosphatase 1 (PTPMT1)
7. PG(i-13:0/i-17:0) + CDP-DG(a-17:0/i-17:0) => Cytidine monophosphate + CL(i-13:0/i-17:0/a-17:0/i-17:0); catalyst: Cardiolipin synthase (CRLS1)

Linked pathways:
Glycolysis via Dihydroxyacetone phosphate

References:
PMID 16678169, PMID 21173190, PMID 22409430, PMID 18238778, PMID 16460752, PMID 24549054, PMID 7772607, PMID 14702039, PMID 17974005